A KEGG organism pathway
Organism: Neisseria meningitidis FAM18 (serogroup C) (Prokaryotes > Bacteria > Betaproteobacteria > Neisseria)
Genes are placed on KEGG's reference pathway by orthology. The organism may not use every step.

[Reaction sequence 1]
1. Acetyl-CoA <=> Acetyl phosphate. Acetyl-CoA + Orthophosphate <=> CoA + Acetyl phosphate (R00230, EC 2.3.1.8). Catalysed by phosphate acetyltransferase: NMC0575.
2. Acetyl phosphate <=> Acetate. ATP + Acetate <=> ADP + Acetyl phosphate (R00315, EC 2.7.2.1). Catalysed by acetate kinase: ackA1 (NMC1447), ackA2 (NMC1727).

[Reaction sequence 2 (genes listed for only part of it)]
1. Acetyl-CoA => Pyruvate. Reaction R01196 or R10866. No gene is listed for this step.
2. Pyruvate => Phosphoenolpyruvate. ATP + Pyruvate + H2O <=> AMP + Phosphoenolpyruvate + Orthophosphate (R00199, EC 2.7.9.2). Catalysed by pyruvate, water dikinase: ppsA (NMC0561).
3. Phosphoenolpyruvate => Oxaloacetate. Orthophosphate + Oxaloacetate <=> H2O + Phosphoenolpyruvate + CO2 (R00345, EC 4.1.1.31). Catalysed by phosphoenolpyruvate carboxylase: ppc (NMC2042).
4. Oxaloacetate => (S)-Malate. Reaction R00342. No gene is listed for this step.
5. (S)-Malate <=> Fumarate. (S)-Malate <=> Fumarate + H2O (R01082, EC 4.2.1.2). Catalysed by fumarate hydratase, class I: fumA (NMC1534); fumarate hydratase, class II: fumC (NMC1396).
6. Fumarate <=> Succinate. Quinone + Succinate <=> Hydroquinone + Fumarate (R02164, EC 1.3.5.1). Catalysed by succinate dehydrogenase flavoprotein subunit: sdhA (NMC0927); succinate dehydrogenase iron-sulfur subunit: sdhB (NMC0928); succinate dehydrogenase cytochrome b subunit: sdhC (NMC0925); succinate dehydrogenase membrane anchor subunit: sdhD (NMC0926).
7. Succinate => Succinyl-CoA. ATP + Succinate + CoA <=> ADP + Orthophosphate + Succinyl-CoA (R00405, EC 6.2.1.5). Catalysed by succinyl-CoA synthetase alpha subunit: sucD (NMC0936); succinyl-CoA synthetase beta subunit: sucC (NMC0935).
8. Succinyl-CoA => 2-Oxoglutarate. Reaction R01197. No gene is listed for this step.
9. 2-Oxoglutarate => Isocitrate. Isocitrate + NADP+ <=> 2-Oxoglutarate + CO2 + NADPH + H+ (R00267, EC 1.1.1.42). Catalysed by isocitrate dehydrogenase: icd (NMC0897).
10. Isocitrate => cis-Aconitate. Isocitrate <=> cis-Aconitate + H2O (R01900, EC 4.2.1.3). Catalysed by aconitate hydratase: acnA (NMC1729); aconitate hydratase 2 / 2-methylisocitrate dehydratase: acnB (NMC1492).
11. cis-Aconitate => Citrate. Citrate <=> cis-Aconitate + H2O (R01325, EC 4.2.1.3). Catalysed by aconitate hydratase: acnA; aconitate hydratase 2 / 2-methylisocitrate dehydratase: acnB.
12. Citrate => (3S)-Citryl-CoA. Reaction R01322. No gene is listed for this step.
13. (3S)-Citryl-CoA => Oxaloacetate + Acetyl-CoA. Reaction R00354. No gene is listed for this step.

[Further reactions]
* Acetyl-CoA => Malonyl-CoA. ATP + Acetyl-CoA + HCO3- <=> ADP + Orthophosphate + Malonyl-CoA (R00742, EC 6.4.1.2). Catalysed by acetyl-CoA carboxylase, biotin carboxylase subunit: accC (NMC0357); acetyl-CoA carboxylase carboxyl transferase subunit alpha: accA (NMC1078); acetyl-CoA carboxylase carboxyl transferase subunit beta: accD (NMC0629); acetyl-CoA carboxylase biotin carboxyl carrier protein: accB (NMC0358).
* Formate + Tetrahydrofolate => 10-Formyltetrahydrofolate. Tetrahydrofolate + Formate + ATP <=> ADP + Orthophosphate + 10-Formyltetrahydrofolate (R00943, EC 6.3.4.3). Catalysed by formate--tetrahydrofolate ligase: fhs (NMC0378).
* 10-Formyltetrahydrofolate => 5,10-Methenyltetrahydrofolate. 5,10-Methenyltetrahydrofolate + H2O <=> 10-Formyltetrahydrofolate + H+ (R01655, EC 3.5.4.9). Catalysed by methylenetetrahydrofolate dehydrogenase (NADP+) / methenyltetrahydrofolate cyclohydrolase: folD (NMC2056).
* 5,10-Methenyltetrahydrofolate => 5,10-Methylenetetrahydrofolate. 5,10-Methylenetetrahydrofolate + NADP+ <=> 5,10-Methenyltetrahydrofolate + NADPH (R01220, EC 1.5.1.5). Catalysed by methylenetetrahydrofolate dehydrogenase (NADP+) / methenyltetrahydrofolate cyclohydrolase: folD.
* 5,10-Methylenetetrahydrofolate => 5-Methyltetrahydrofolate. 5-Methyltetrahydrofolate + NAD+ <=> 5,10-Methylenetetrahydrofolate + NADH + H+ (R07168, EC 1.5.1.54). Catalysed by methylenetetrahydrofolate reductase (NADH): metF (NMC0921).

This pathway is Carbon fixation pathways in prokaryotes - Neisseria meningitidis FAM18 (serogroup C).
KEGG pathway nmc00720
Class: Metabolism > Energy metabolism

[Modules complete in this genome]
* Phosphate acetyltransferase-acetate kinase pathway, acetyl-CoA => acetate (M00579)
